iMK_draft06 (jdtibochab/sensitivityAnalysis): Lipids
Organism: an organism or community that the file does not name
4 reactions and 13 genes.
The model file names no subsystems; reactions are grouped by the subsystem or pathway that their identifiers have in BiGG, VMH, KEGG or MetaCyc, so a group may be only a fragment of its pathway.

1. Acyl CoA dehydrogenase  decanoyl CoA, EC 1.1.1, 1.3.99.3
   Nicotinamide adenine dinucleotide + Decanoyl CoA <-> H+ + Nicotinamide adenine dinucleotide - reduced + Trans-Dec-2-enoyl-CoA  (cytosol)
   Genes: CylT004946-RA or CylT005381-RA or CylT007523-RA or CylT007659-RA or CylT013138-RA or CylT013192-RA

2. 3 hydroxyacyl CoA dehydratase  3 hydroxydodecanoyl CoA, EC 4.2.1.17, 4.2.1.74
   (S)-3-Hydroxydodecanoyl-CoA <-> H2O + Trans Dodec 2 enoyl CoA  (cytosol)
   Genes: CylT007175-RA or CylT010979-RA or CylT013616-RA or CylT013788-RA or CylT019833-RA or CylT030153-RA

3. 3 hydroxyacyl CoA dehydrogenase  acetoacetyl CoA, EC 1.1.1.35
   H+ + Nicotinamide adenine dinucleotide - reduced + Acetoacetyl-CoA <-> Nicotinamide adenine dinucleotide + S 3 Hydroxybutyryl CoA  (cytosol)
   Genes: CylT001314-RA

4. 3 hydroxyacyl CoA dehydratase  3 hydroxybutanoyl CoA, EC 4.2.1.150, 4.2.1.17, 4.2.1.55
   S 3 Hydroxybutyryl CoA <-> H2O + Crotonoyl-CoA  (cytosol)
   Genes: CylT007175-RA or CylT010979-RA or CylT013616-RA or CylT013788-RA or CylT019833-RA or CylT030153-RA